Pathway: Biosynthesis of nucleotide sugars - Zoogloeaceae bacteirum Par-f-2
KEGG pathway zpa01250
Organism: Zoogloeaceae bacteirum Par-f-2 (Prokaryotes > Bacteria > Betaproteobacteria > unclassified Zoogloeaceae)
Projected from a reference pathway through KEGG orthologs, so not all of it need apply to this organism.
Class: Pathway map

UDP-MurNAc biosynthesis, Fru-6P => UDP-MurNAc (module M00995, complete in this genome)
1) D-Fructose 6-phosphate => D-Glucosamine 6-phosphate. L-Glutamine + D-Fructose 6-phosphate <=> L-Glutamate + D-Glucosamine 6-phosphate (R00768, EC 2.6.1.16). Catalysed by glutamine---fructose-6-phosphate transaminase (isomerizing): glmS (C3497_00405).
2) D-Glucosamine 6-phosphate => alpha-D-Glucosamine 1-phosphate. alpha-D-Glucosamine 1-phosphate <=> D-Glucosamine 6-phosphate (R02060, EC 5.4.2.10). Catalysed by phosphoglucosamine mutase: C3497_04270.
3) alpha-D-Glucosamine 1-phosphate => N-Acetyl-alpha-D-glucosamine 1-phosphate. Acetyl-CoA + alpha-D-Glucosamine 1-phosphate <=> CoA + N-Acetyl-alpha-D-glucosamine 1-phosphate (R05332, EC 2.3.1.157). Catalysed by bifunctional UDP-N-acetylglucosamine pyrophosphorylase / glucosamine-1-phosphate N-acetyltransferase: glmU (C3497_00400).
4) N-Acetyl-alpha-D-glucosamine 1-phosphate => UDP-N-acetyl-alpha-D-glucosamine. UTP + N-Acetyl-alpha-D-glucosamine 1-phosphate <=> Diphosphate + UDP-N-acetyl-alpha-D-glucosamine (R00416, EC 2.7.7.23). Catalysed by bifunctional UDP-N-acetylglucosamine pyrophosphorylase / glucosamine-1-phosphate N-acetyltransferase: glmU.
5) UDP-N-acetyl-alpha-D-glucosamine => UDP-N-acetyl-3-(1-carboxyvinyl)-D-glucosamine. Phosphoenolpyruvate + UDP-N-acetyl-alpha-D-glucosamine <=> UDP-N-acetyl-3-(1-carboxyvinyl)-D-glucosamine + Orthophosphate (R00660, EC 2.5.1.7). Catalysed by UDP-N-acetylglucosamine 1-carboxyvinyltransferase: murA (C3497_11435).
6) UDP-N-acetyl-3-(1-carboxyvinyl)-D-glucosamine => UDP-N-acetylmuramate. UDP-N-acetylmuramate + NAD+ <=> UDP-N-acetyl-3-(1-carboxyvinyl)-D-glucosamine + NADH + H+ (R03191, EC 1.3.1.98). Catalysed by UDP-N-acetylmuramate dehydrogenase: C3497_13970. Alternatively: UDP-N-acetylmuramate + NADP+ <=> UDP-N-acetyl-3-(1-carboxyvinyl)-D-glucosamine + NADPH + H+ (R03192, EC 1.3.1.98). Catalysed by UDP-N-acetylmuramate dehydrogenase: C3497_13970.

CMP-KDO biosynthesis, ribulose-5P => CMP-KDO (module M00063, complete in this genome)
1) D-Ribulose 5-phosphate => D-Arabinose 5-phosphate. D-Arabinose 5-phosphate <=> D-Ribulose 5-phosphate (R01530, EC 5.3.1.13). Catalysed by arabinose-5-phosphate isomerase: C3497_11485.
2) D-Arabinose 5-phosphate => 3-Deoxy-D-manno-octulosonate 8-phosphate. 3-Deoxy-D-manno-octulosonate 8-phosphate + Orthophosphate <=> Phosphoenolpyruvate + D-Arabinose 5-phosphate + H2O (R03254, EC 2.5.1.55). Catalysed by 2-dehydro-3-deoxyphosphooctonate aldolase (KDO 8-P synthase): C3497_07500.
3) 3-Deoxy-D-manno-octulosonate 8-phosphate => 3-Deoxy-D-manno-octulosonate. 3-Deoxy-D-manno-octulosonate 8-phosphate + H2O <=> 3-Deoxy-D-manno-octulosonate + Orthophosphate (R03350, EC 3.1.3.45). Catalysed by 3-deoxy-D-manno-octulosonate 8-phosphate phosphatase (KDO 8-P phosphatase): C3497_11490.
4) 3-Deoxy-D-manno-octulosonate => CMP-3-deoxy-D-manno-octulosonate. CTP + 3-Deoxy-D-manno-octulosonate <=> Diphosphate + CMP-3-deoxy-D-manno-octulosonate (R03351, EC 2.7.7.38). Catalysed by 3-deoxy-manno-octulosonate cytidylyltransferase (CMP-KDO synthetase): C3497_06640.

dTDP-L-Rha biosynthesis, Glc-1P => dTDP-L-Rha (module M00793, complete in this genome)
1) D-Glucose 1-phosphate => dTDP-glucose. dTTP + D-Glucose 1-phosphate <=> Diphosphate + dTDP-glucose (R02328, EC 2.7.7.24). Catalysed by glucose-1-phosphate thymidylyltransferase: rfbA (C3497_01460).
2) dTDP-glucose => dTDP-4-oxo-6-deoxy-D-glucose. dTDP-glucose <=> dTDP-4-oxo-6-deoxy-D-glucose + H2O (R06513, EC 4.2.1.46). Catalysed by dTDP-glucose 4,6-dehydratase: rfbB (C3497_00305).
3) dTDP-4-oxo-6-deoxy-D-glucose <=> dTDP-4-dehydro-beta-L-rhamnose (R06514, EC 5.1.3.13). Catalysed by dTDP-4-dehydrorhamnose 3,5-epimerase: rfbC (C3497_01455).
4) dTDP-4-dehydro-beta-L-rhamnose => dTDP-L-rhamnose. dTDP-L-rhamnose + NADP+ <=> dTDP-4-dehydro-beta-L-rhamnose + NADPH + H+ (R02777, EC 1.1.1.133). Catalysed by dTDP-4-dehydrorhamnose reductase: rfbD (C3497_00310).

GDP-Man biosynthesis, Fru-6P => GDP-Man (module M01000, complete in this genome)
1) D-Fructose 6-phosphate <=> D-Mannose 6-phosphate. D-Mannose 6-phosphate <=> D-Fructose 6-phosphate (R00772, EC 5.3.1.8). Catalysed by mannose-1-phosphate guanylyltransferase / mannose-6-phosphate isomerase: C3497_03905.
2) D-Mannose 6-phosphate <=> D-Mannose 1-phosphate (R01818, EC 5.4.2.8). Catalysed by phosphomannomutase / phosphoglucomutase: C3497_03170.
3) D-Mannose 1-phosphate => GDP-mannose. GTP + D-Mannose 1-phosphate <=> Diphosphate + GDP-mannose (R00885, EC 2.7.7.13). Catalysed by mannose-1-phosphate guanylyltransferase / mannose-6-phosphate isomerase: C3497_03905.

UDP-GlcA/GalA biosynthesis, UDP-Glc => UDP-GlcA => UDP-GalA (module M00999, complete in this genome)
1) UDP-glucose => UDP-glucuronate. UDP-glucose + H2O + 2 NAD+ <=> UDP-glucuronate + 2 NADH + 2 H+ (R00286, EC 1.1.1.22). Catalysed by UDPglucose 6-dehydrogenase: C3497_12840.
2) UDP-glucuronate <=> UDP-D-galacturonate (R01385, EC 5.1.3.6). Catalysed by UDP-glucuronate 4-epimerase: C3497_10520.

ADP-LDmanHep biosynthesis, sedoheptulose-7P => ADP-LDmanHep (module M00064, partly present)
1) Sedoheptulose 7-phosphate <=> D-glycero-beta-D-manno-Heptose 7-phosphate (R05645, EC 5.3.1.28). Catalysed by D-sedoheptulose 7-phosphate isomerase: C3497_12205.
2) D-glycero-beta-D-manno-Heptose 7-phosphate => D-glycero-beta-D-manno-Heptose 1,7-bisphosphate. ATP + D-glycero-beta-D-manno-Heptose 7-phosphate <=> ADP + D-glycero-beta-D-manno-Heptose 1,7-bisphosphate (R05646, EC 2.7.1.167). Catalysed by D-beta-D-heptose 7-phosphate kinase / D-beta-D-heptose 1-phosphate adenosyltransferase: rfaE1 (C3497_12845).
3) D-glycero-beta-D-manno-Heptose 1,7-bisphosphate => D-glycero-beta-D-manno-Heptose 1-phosphate. D-glycero-beta-D-manno-Heptose 1,7-bisphosphate + H2O <=> D-glycero-beta-D-manno-Heptose 1-phosphate + Orthophosphate (R05647, EC 3.1.3.82). Catalysed by D-glycero-D-manno-heptose 1,7-bisphosphate phosphatase: C3497_11520.
4) D-glycero-beta-D-manno-Heptose 1-phosphate => ADP-D-glycero-beta-D-manno-heptose. ATP + D-glycero-beta-D-manno-Heptose 1-phosphate <=> Diphosphate + ADP-D-glycero-beta-D-manno-heptose (R05644, EC 2.7.7.70). Catalysed by D-beta-D-heptose 7-phosphate kinase / D-beta-D-heptose 1-phosphate adenosyltransferase: rfaE1; D-glycero-beta-D-manno-heptose 1-phosphate adenylyltransferase: rfaE2 (C3497_10580).
5) ADP-D-glycero-beta-D-manno-heptose => ADP-L-glycero-beta-D-manno-heptose. Reaction R05176. No gene is listed for this step.

UDP-Glc biosynthesis, Glc => UDP-Glc (module M00549, partly present)
1) alpha-D-Glucose => alpha-D-Glucose 6-phosphate. Reaction R01786 or R02189. No gene is listed for this step.
2) alpha-D-Glucose 6-phosphate => D-Glucose 1-phosphate. D-Glucose 1-phosphate <=> alpha-D-Glucose 6-phosphate (R00959, EC 5.4.2.2). Catalysed by phosphomannomutase / phosphoglucomutase: C3497_03170.
3) D-Glucose 1-phosphate => UDP-glucose. UTP + D-Glucose 1-phosphate <=> Diphosphate + UDP-glucose (R00289, EC 2.7.7.9). Catalysed by UTP--glucose-1-phosphate uridylyltransferase: galU (C3497_06790).

GDP-DDmanHep biosynthesis, sedoheptulose-7P => GDP-DDmanHep (module M01028, partly present)
1) Sedoheptulose 7-phosphate <=> D-glycero-alpha-D-manno-Heptose 7-phosphate (R09769, EC 5.3.1.28). Catalysed by D-sedoheptulose 7-phosphate isomerase: C3497_12205.
2) D-glycero-alpha-D-manno-Heptose 7-phosphate => D-glycero-alpha-D-manno-Heptose 1,7-bisphosphate. Reaction R09770. No gene is listed for this step.
3) D-glycero-alpha-D-manno-Heptose 1,7-bisphosphate => D-glycero-alpha-D-manno-Heptose 1-phosphate. D-glycero-alpha-D-manno-Heptose 1,7-bisphosphate + H2O <=> D-glycero-alpha-D-manno-Heptose 1-phosphate + Orthophosphate (R09771, EC 3.1.3.83). Catalysed by D-glycero-D-manno-heptose 1,7-bisphosphate phosphatase: C3497_11520.
4) D-glycero-alpha-D-manno-Heptose 1-phosphate => GDP-D-glycero-alpha-D-manno-heptose. Reaction R09772. No gene is listed for this step.

UDP-GalNAcA biosynthesis, UDP-GlcNAc => UDP-GalNAcA (module M01036, partly present)
1) UDP-N-acetyl-alpha-D-glucosamine => UDP-N-acetyl-2-amino-2-deoxy-D-glucuronate. UDP-N-acetyl-alpha-D-glucosamine + 2 NAD+ + H2O <=> UDP-N-acetyl-2-amino-2-deoxy-D-glucuronate + 2 NADH + 2 H+ (R00421, EC 1.1.1.136). Catalysed by UDP-N-acetyl-D-glucosamine/UDP-N-acetyl-D-galactosamine dehydrogenase: C3497_01450, C3497_04635.
2) UDP-N-acetyl-2-amino-2-deoxy-D-glucuronate <=> UDP-N-acetyl-D-galactosaminuronic acid. Reaction R08706. No gene is listed for this step.
3) From the substrate of step 1: UDP-N-acetyl-alpha-D-glucosamine <=> UDP-N-acetyl-D-galactosamine. Reaction R00418. No gene is listed for this step.
4) UDP-N-acetyl-D-galactosamine => UDP-N-acetyl-D-galactosaminuronic acid. UDP-N-acetyl-D-galactosamine + 2 NAD+ + H2O <=> UDP-N-acetyl-D-galactosaminuronic acid + 2 NADH + 2 H+ (R06894, EC 1.1.1.-). Catalysed by UDP-N-acetyl-D-glucosamine/UDP-N-acetyl-D-galactosamine dehydrogenase: C3497_01450, C3497_04635.

UDP-MurNAc biosynthesis, anhMurNAc => UDP-MurNAc (module M00996, partly present)
1) 1,6-Anhydro-N-acetyl-beta-muramate => N-Acetylmuramic acid 6-phosphate. Reaction R12755. No gene is listed for this step.
2) N-Acetylmuramic acid 6-phosphate => N-Acetylmuramate. Reaction R11785. No gene is listed for this step.
3) N-Acetylmuramate => N-Acetylmuramic acid alpha-1-phosphate. N-Acetylmuramate + ATP <=> N-Acetylmuramic acid alpha-1-phosphate + ADP (R11024, EC 2.7.1.221). Catalysed by N-acetylmuramate 1-kinase: C3497_11885.
4) N-Acetylmuramic acid alpha-1-phosphate => UDP-N-acetylmuramate. N-Acetylmuramic acid alpha-1-phosphate + UTP <=> UDP-N-acetylmuramate + Diphosphate (R11025, EC 2.7.7.99). Catalysed by N-acetyl-alpha-D-muramate 1-phosphate uridylyltransferase: C3497_11890.

Further reactions
* UDP-N-acetyl-alpha-D-glucosamine => UDP-2-acetamido-4-dehydro-2,6-dideoxyglucose. UDP-N-acetyl-alpha-D-glucosamine <=> UDP-2-acetamido-4-dehydro-2,6-dideoxyglucose + H2O (R10266, EC 4.2.1.135). Catalysed by UDP-N-acetylglucosamine 4,6-dehydratase: C3497_09670.
* CDP-4-dehydro-6-deoxy-D-glucose => CDP-4-dehydro-3,6-dideoxy-D-glucose. CDP-4-dehydro-3,6-dideoxy-D-glucose + NAD+ + H2O <=> CDP-4-dehydro-6-deoxy-D-glucose + NADH + H+ (R03391, EC 1.17.1.1). Catalysed by CDP-4-dehydro-6-deoxyglucose reductase, E3: C3497_02115, C3497_08495.
* CDP-4-dehydro-6-deoxy-D-glucose => CDP-4-dehydro-3,6-dideoxy-D-glucose. CDP-4-dehydro-3,6-dideoxy-D-glucose + NADP+ + H2O <=> CDP-4-dehydro-6-deoxy-D-glucose + NADPH + H+ (R03392, EC 1.17.1.1). Catalysed by CDP-4-dehydro-6-deoxyglucose reductase, E3: C3497_02115, C3497_08495.
* UDP-N-acetyl-alpha-D-glucosamine <=> UDP-N-acetyl-D-mannosamine (R00420, EC 5.1.3.14). Catalysed by UDP-N-acetylglucosamine 2-epimerase (non-hydrolysing): C3497_09645, C3497_10470.
* UDP-glucose <=> UDP-alpha-D-galactose (R00291, EC 5.1.3.2). Catalysed by UDP-glucose 4-epimerase: galE (C3497_02000).
* alpha-D-Glucose 6-phosphate <=> D-Fructose 6-phosphate (R13199, EC 5.3.1.9). Catalysed by glucose-6-phosphate isomerase: C3497_08445.
* N-Acetyl-D-glucosamine => N-Acetyl-alpha-D-glucosamine 1-phosphate. N-Acetyl-D-glucosamine + ATP <=> N-Acetyl-alpha-D-glucosamine 1-phosphate + ADP (R08968, EC 2.7.1.162, 2.7.1.-). Catalysed by N-acetylmuramate 1-kinase: C3497_11885.
* D-Fructose => D-Fructose 6-phosphate. ATP + D-Fructose <=> ADP + D-Fructose 6-phosphate (R00760, EC 2.7.1.4). Catalysed by fructokinase: C3497_14335.

Modules complete in this genome
* CMP-KDO biosynthesis, ribulose-5P => CMP-KDO (M00063)
* dTDP-L-Rha biosynthesis, Glc-1P => dTDP-L-Rha (M00793)
* UDP-GlcNAc biosynthesis, prokaryotes, Fru-6P => UDP-GlcNAc (M00909)
* UDP-MurNAc biosynthesis, Fru-6P => UDP-MurNAc (M00995)
* UDP-GlcA/GalA biosynthesis, UDP-Glc => UDP-GlcA => UDP-GalA (M00999)
* GDP-Man biosynthesis, Fru-6P => GDP-Man (M01000)
